Carbon fixation pathways in prokaryotes in Yersinia pseudotuberculosis serotype O:1b (strain IP 31758)
Subsystem of Path2Models BMID000000141446, a genome-scale metabolic model of Yersinia pseudotuberculosis serotype O:1b (strain IP 31758). It holds 27 reactions and 66 genes.
The model assigns no subsystems; reactions are grouped by the KEGG pathway of their KEGG reaction, so a group may be only a fragment of its pathway. Arrows are two-way because the pipeline did not curate directions.

reaction | equation | compartment | EC | gene rule | PMID
Succinate:CoA ligase (ADP-forming) | ADP + phosphate + succinyl-CoA(5-) <=> CoA + succinate(2-) + ATP | intracellular | 6.2.1.4, 6.2.1.5 | YpsIP31758_2878 or YpsIP31758_2879 | -
Succinate:(acceptor) oxidoreductase | H(+) + succinate(2-) + FAD <=> H(+) + FADH2 + fumarate(2-) | intracellular | 1.3.5.1, 1.3.99.1 | YpsIP31758_2882 or YpsIP31758_2883 or YpsIP31758_2884 or YpsIP31758_2885 or YpsIP31758_3667 or YpsIP31758_3668 or YpsIP31758_3669 or YpsIP31758_3670 | -
(S)-malate hydro-lyase (fumarate-forming) | H2O + fumarate(2-) <=> (S)-malate | intracellular | 4.2.1.2 | YpsIP31758_1873 or YpsIP31758_3271 or MetaCyc_GH71_1918_MONOMER or MetaCyc_GH71_3359_MONOMER | -
(S)-malate:NAD+ oxidoreductase | H(+) + NADH(2-) + oxaloacetate <=> NAD(+) + (S)-malate | intracellular | 1.1.1.299, 1.1.1.37, 1.1.1.38 | YpsIP31758_3616 or MetaCyc_GH71_3710_MONOMER | -
succinyl-CoA:malate CoA-transferase | succinyl-CoA(5-) + (S)-malate <=> (S)-malyl-CoA + succinate(2-) | intracellular | 2.8.3.- | YpsIP31758_2878 or YpsIP31758_2879 | -
(S)-3-Hydroxybutanoyl-CoA:NAD+ oxidoreductase | H(+) + NADH(2-) + acetoacetyl-CoA(4-) <=> (S)-3-hydroxybutanoyl-CoA(4-) + NAD(+) | intracellular | 1.1.1.157, 1.1.1.211, 1.1.1.35 | YpsIP31758_0283 or YpsIP31758_1400 | -
(S)-3-Hydroxybutanoyl-CoA hydro-lyase | H2O + crotonoyl-CoA(4-) <=> (S)-3-hydroxybutanoyl-CoA(4-) | intracellular | 4.2.1.-, 4.2.1.116, 4.2.1.17, 4.2.1.55 | YpsIP31758_0283 or YpsIP31758_1400 or MetaCyc_GH71_2574_MONOMER | -
5-methyltetrahydrofolate:NAD+ oxidoreductase | H(+) + NADH(2-) + (6R)-5,10-methylenetetrahydrofolate <=> 5-methyltetrahydrofolate(2-) + NAD(+) | intracellular | 1.5.1.20 | YpsIP31758_0123 or YpsIP31758_3796 or MetaCyc_GH71_3894_MONOMER or MetaCyc_GH71_126_MONOMER | -
isocitrate hydro-lyase (cis-aconitate-forming) | H2O + cis-aconitate(3-) <=> isocitrate(3-) | intracellular | 4.2.1.3 | YpsIP31758_1920 or YpsIP31758_3359 | -
Isocitrate:NADP+ oxidoreductase (decarboxylating) | CO(2) + 2-oxoglutarate + NADPH <=> NADP(+) + isocitrate(3-) | intracellular | 1.1.1.42 | YpsIP31758_1615 | -
3-hydroxypropionate:NADP+ oxidoreductase | H(+) + 3-oxopropanoate + NADPH <=> NADP(+) + 3-hydroxypropanoate | intracellular | 1.1.1.-, 1.1.1.298 | YpsIP31758_1864 | -
3-oxopropanoate:NADP+ oxidoreductase (CoA-malonylating) | H(+) + malonyl-CoA(5-) + NADPH <=> CoA + 3-oxopropanoate + NADP(+) | intracellular | 1.2.1.-, 1.2.1.18, 1.2.1.75 | YpsIP31758_2977 | -
5,10-methylenetetrahydrofolate:NADP+ oxidoreductase | (6R)-5,10-methylenetetrahydrofolate + NADP(+) <=> (6R)-5,10-methenyltetrahydrofolate + NADPH | intracellular | 1.5.1.5 | YpsIP31758_3012 or MetaCyc_GH71_3090_MONOMER | -
5,10-Methenyltetrahydrofolate 5-hydrolase (decyclizing) | H2O + (6R)-5,10-methenyltetrahydrofolate <=> H(+) + 10-formyltetrahydrofolate(2-) | intracellular | 3.5.4.9, 6.3.4.3 | YpsIP31758_3012 or MetaCyc_GH71_3090_MONOMER | -
Formate:tetrahydrofolate ligase (ADP-forming) | ATP + formate + (6S)-5,6,7,8-tetrahydrofolate <=> 10-formyltetrahydrofolate(2-) + ADP + phosphate | intracellular | 3.5.4.9, 6.3.4.3 | YpsIP31758_1233 or YpsIP31758_2351 or YpsIP31758_3843 | -
formate:NADP+ oxidoreductase | formate + NADP(+) <=> CO(2) + NADPH | intracellular | 1.2.1.2, 1.2.1.43 | YpsIP31758_3682 or YpsIP31758_4117 or YpsIP31758_4118 or YpsIP31758_4119 | -
phosphate:oxaloacetate carboxy-lyase (adding phosphate;phosphoenolpyruvate-forming) | H(+) + oxaloacetate + phosphate <=> CO(2) + H2O + phosphoenolpyruvate | intracellular | 4.1.1.31 | YpsIP31758_0125 or YpsIP31758_3978 | -
pyruvate:ferredoxin 2-oxidoreductase (CoA-acetylating) | H(+) + CO(2) + reduced ferredoxin + acetyl-CoA(4-) <=> CoA + oxidized ferredoxin + pyruvate | intracellular | 1.2.7.-, 1.2.7.1 | YpsIP31758_0135 or YpsIP31758_2589 or YpsIP31758_3360 or YpsIP31758_3362 or YpsIP31758_3363 or YpsIP31758_1803 or MetaCyc_GH71_1848_MONOMER | -
2-oxoglutarate:ferredoxin oxidoreductase (decarboxylating) | 2 H(+) + CO(2) + 2 reduced ferredoxin + succinyl-CoA(5-) <=> CoA + 2 oxidized ferredoxin + 2-oxoglutarate | intracellular | 1.2.7.3 | YpsIP31758_0135 or YpsIP31758_2880 or YpsIP31758_2881 or YpsIP31758_3360 | -
ATP:pyruvate,water phosphotransferase | H2O + pyruvate + ATP <=> 2 H(+) + AMP + phosphoenolpyruvate + phosphate | intracellular | 2.7.9.2 | YpsIP31758_1737 or YpsIP31758_1749 or YpsIP31758_2024 or MetaCyc_GH71_1777_MONOMER | -
citrate hydro-lyase (cis-aconitate-forming) | H2O + cis-aconitate(3-) <=> citrate | intracellular | 4.2.1.3, 4.2.1.4 | YpsIP31758_1920 or YpsIP31758_3359 or MetaCyc_GH71_1965_MONOMER or MetaCyc_GH71_3447_MONOMER | -
acetyl-CoA:oxaloacetate C-acetyltransferase [(pro-S)-carboxymethyl-forming, ADP-phosphorylating] | CoA + citrate + ATP <=> acetyl-CoA(4-) + oxaloacetate + ADP + phosphate | intracellular | 2.3.3.8, 4.1.3.6 | YpsIP31758_2886 or YpsIP31758_2156 | -
Acetate:CoA ligase (AMP-forming) | diphosphate(3-) + AMP + acetyl-CoA(4-) <=> CoA + acetate + ATP | intracellular | 6.2.1.1 | YpsIP31758_3835 or MetaCyc_GH71_3933_MONOMER | -
ATP:acetate phosphotransferase | acetyl phosphate(2-) + ADP <=> acetate + ATP | intracellular | 2.7.2.1, 2.7.2.15 | YpsIP31758_1443 or MetaCyc_GH71_1483_MONOMER | -
acetyl-CoA:phosphate acetyltransferase | CoA + acetyl phosphate(2-) <=> acetyl-CoA(4-) + phosphate | intracellular | 2.3.1.8 | YpsIP31758_1442 or MetaCyc_GH71_1482_MONOMER | -
Acetyl-CoA:carbon-dioxide ligase (ADP-forming) | H(+) + malonyl-CoA(5-) + ADP + phosphate <=> acetyl-CoA(4-) + ATP + bicarbonate | intracellular | 6.4.1.2 | YpsIP31758_0391 or YpsIP31758_0392 or YpsIP31758_1029 or YpsIP31758_1422 | -
3-Hydroxypropionyl-CoA hydro-lyase | H2O + acryloyl-CoA(4-) <=> 3-hydroxypropanoyl-CoA(4-) | intracellular | 4.2.1.116, 4.2.1.17 | YpsIP31758_0283 or YpsIP31758_1400 | -